AGORA2 Enterococcus faecalis UAA906: Glyoxylate and dicarboxylate metabolism
Organism: Enterococcus faecalis UAA906
3 reactions and 2 genes.

- 2-phosphonatoglycolate(3-) + H2O → glycolate + phosphate in the cytosol. Phosphoglycolate Phosphatase (EC 3.1.3.18), encoded by SCQ_RS15030.
- 2-Hydroxy-3-oxopropanoate + H+ + NADH → D-glycerate + NAD+ in the cytosol. tartronate semialdehyde reductase irreversible, encoded by SCQ_RS14875.
- 2-Hydroxy-3-oxopropanoate + H+ + NADPH ⇌ D-glycerate + NADP+ in the cytosol. tartronate semialdehyde reductase, NADP (EC 1.1.1.60), encoded by SCQ_RS14875.

Genes: SCQ_RS15030, SCQ_RS14875